EMBL GEMs Atopobium vaginae DSM 15829: Cofactor and Prosthetic Group Biosynthesis
Organism: Atopobium vaginae DSM 15829
66 reactions and 39 genes.
The model file names no subsystems; reactions are grouped by the subsystem or pathway that their identifiers have in BiGG, VMH, KEGG or MetaCyc, so a group may be only a fragment of its pathway.

1. 4-aminobenzoate synthase (ADCL), EC 4.1.3.38
   4-amino-4-deoxychorismate => 4-Aminobenzoate + H+ + Pyruvate  (cytosol)
   Genes: mltG

2. Dihydropteroate synthase (DHPS2), EC 2.5.1.15
   4-Aminobenzoate + 6-hydroxymethyl-dihydropterin pyrophosphate => Dihydropteroate + Diphosphate  (cytosol)
   Genes: folP

3. Dihydrofolate synthase (DHFS), EC 6.3.2.17
   ATP + Dihydropteroate + L-Glutamate => ADP + 7,8-Dihydrofolate + H+ + Phosphate  (cytosol)
   Genes: I6G91_RS00910

4. Dihydrofolate reductase (DHFR), EC 1.5.1.3
   7,8-Dihydrofolate + H+ + NADPH <=> NADP+ + 5,6,7,8-Tetrahydrofolate  (cytosol)
   Genes: I6G91_RS02370

5. 1-deoxy-D-xylulose 5-phosphate synthase (DXPS), EC 2.2.1.7
   Glyceraldehyde 3-phosphate + H+ + Pyruvate => CO2 + 1-deoxy-D-xylulose 5-phosphate  (cytosol)

6. 1-deoxy-D-xylulose reductoisomerase (DXPRIi), EC 1.1.1.267
   1-deoxy-D-xylulose 5-phosphate + H+ + NADPH => 2-C-methyl-D-erythritol 4-phosphate + NADP+  (cytosol)
   Genes: dxr

7. 2-C-methyl-D-erythritol 4-phosphate cytidylyltransferase (MEPCT), EC 2.7.7.60
   2-C-methyl-D-erythritol 4-phosphate + CTP + H+ => 4-(cytidine 5'-diphospho)-2-C-methyl-D-erythritol + Diphosphate  (cytosol)
   Genes: ispD

8. 4-(cytidine 5'-diphospho)-2-C-methyl-D-erythritol kinase (CDPMEK), EC 2.7.1.148
   4-(cytidine 5'-diphospho)-2-C-methyl-D-erythritol + ATP => 2-phospho-4-(cytidine 5'-diphospho)-2-C-methyl-D-erythritol + ADP + H+  (cytosol)
   Genes: I6G91_RS04190

9. 2-C-methyl-D-erythritol 2,4-cyclodiphosphate synthase (MECDPS), EC 4.6.1.12
   2-phospho-4-(cytidine 5'-diphospho)-2-C-methyl-D-erythritol => 2-C-methyl-D-erythritol 2,4-cyclodiphosphate + CMP  (cytosol)
   Genes: ispF

10. 2C-methyl-D-erythritol 2,4 cyclodiphosphate dehydratase (MECDPDH2)
   2-C-methyl-D-erythritol 2,4-cyclodiphosphate + NADH => 1-hydroxy-2-methyl-2-(E)-butenyl 4-diphosphate + H2O + NAD+  (cytosol)
   Genes: WP_006302931.1

11. 1-hydroxy-2-methyl-2-(E)-butenyl 4-diphosphate reductase (dmpp) (DMPPS), EC 1.17.1.2
   H+ + 1-hydroxy-2-methyl-2-(E)-butenyl 4-diphosphate + NADH => Dimethylallyl diphosphate + H2O + NAD+  (cytosol)
   Genes: I6G91_RS03010 or rpsA

12. Dimethylallyltranstransferase (DMATT), EC 2.5.1.1
   Dimethylallyl diphosphate + Isopentenyl diphosphate => Geranyl diphosphate + Diphosphate  (cytosol)
   Genes: WP_006302424.1

13. Geranyltranstransferase (GRTT), EC 2.5.1.10
   Geranyl diphosphate + Isopentenyl diphosphate => Farnesyl diphosphate + Diphosphate  (cytosol)
   Genes: WP_006302424.1

14. Octaprenyl pyrophosphate synthase (OCTDPS), EC 2.5.1.90
   Farnesyl diphosphate + 5 Isopentenyl diphosphate => All-trans-Octaprenyl diphosphate + 5 Diphosphate  (cytosol)
   Genes: WP_006302424.1

15. 1,4-dihydroxy-2-naphthoate octaprenyltransferase (DHNAOT)
   1,4-Dihydroxy-2-naphthoate + All-trans-Octaprenyl diphosphate => 2-Demethylmenaquinone 8 + CO2 + H+ + Diphosphate  (cytosol)

16. S-adenosylmethione:2-demethylmenaquinone methyltransferase (AMMQT8_2)
   2-Demethylmenaquinone 8 + S-Adenosyl-L-methionine => S-Adenosyl-L-homocysteine + H+ + Menaquinone 8  (cytosol)

17. Undecaprenyl diphosphate synthase (UDCPDPS), EC 2.5.1, 2.5.1.31, 2.5.1.
   Farnesyl diphosphate + 8 Isopentenyl diphosphate => 8 Diphosphate + Undecaprenyl diphosphate  (cytosol)
   Genes: I6G91_RS02130

18. 1-hydroxy-2-methyl-2-(E)-butenyl 4-diphosphate reductase (ipdp) (IPDPS), EC 1.17.1.2
   H+ + 1-hydroxy-2-methyl-2-(E)-butenyl 4-diphosphate + NADH => H2O + Isopentenyl diphosphate + NAD+  (cytosol)
   Genes: I6G91_RS03010 or rpsA

19. Aspartate 1-decarboxylase (ASP1DC), EC 4.1.1.15
   L-Aspartate + H+ => Beta-Alanine + CO2  (cytosol)

20. Pantothenate synthase (PANTS), EC 6.3.2.1
   Beta-Alanine + ATP + (R)-Pantoate => AMP + H+ + (R)-Pantothenate + Diphosphate  (cytosol)
   Genes: cmk or panC

21. Pantothenate kinase (PNTK), EC 2.7.1.33
   ATP + (R)-Pantothenate => D-4'-Phosphopantothenate + ADP + H+  (cytosol)
   Genes: I6G91_RS03990

22. Phosphopantothenate-cysteine ligase (PPNCL2), EC 6.3.2.5
   D-4'-Phosphopantothenate + CTP + L-Cysteine => N-((R)-4-Phosphopantothenoyl)-L-cysteine + CMP + H+ + Diphosphate  (cytosol)
   Genes: coaBC

23. Phosphopantothenoylcysteine decarboxylase (PPCDC), EC 4.1.1.36
   N-((R)-4-Phosphopantothenoyl)-L-cysteine + H+ => CO2 + Pantetheine 4'-phosphate  (cytosol)
   Genes: coaBC

24. Pantetheine-phosphate adenylyltransferase (PTPATi), EC 2.7.7.3
   ATP + H+ + Pantetheine 4'-phosphate => Dephospho-CoA + Diphosphate  (cytosol)
   Genes: coaD

25. Dephospho-CoA kinase (DPCOAK), EC 2.7.1.24
   ATP + Dephospho-CoA => ADP + CoA + H+  (cytosol)
   Genes: coaE

26. Biotin synthase (BTS3r), EC 2.8.1.6
   Dethiobiotin + 2 Sulfur <=> Biotin + Hydrogen sulfide  (cytosol)

27. 2,3-dihydroxybenzoylserine hydrolase (DHBSH)
   2,3-dihydroxybenzoylserine + H2O => 2,3-Dihydroxybenzoate + L-Serine  (cytosol)

28. 2,3-dihydroxybenzoate adenylate synthase (DHBS), EC 2.7.7.58
   2,3-Dihydroxybenzoate + ATP + H+ => (2,3-Dihydroxybenzoyl)adenylate + Diphosphate  (cytosol)

29. Enterochelin synthase (ENTCS_1)
   3 (2,3-Dihydroxybenzoyl)adenylate + 3 L-seryl-AMP => 6 AMP + Enterochelin + 6 H+  (cytosol)

30. (L-seryl)adenylate synthase (SERASr)
   ATP + H+ + L-Serine <=> Diphosphate + L-seryl-AMP  (cytosol)
   Genes: I6G91_RS00395

31. GDP diphosphokinase (GDPDPK), EC 2.7.6.5
   ATP + GDP => AMP + H+ + Guanosine 3',5'-bis(diphosphate)  (cytosol)
   Genes: I6G91_RS00110

32. Guanosine-3',5'-bis(diphosphate) 3'-diphosphatase (PPGPPDP), EC 3.1.7.2
   H2O + Guanosine 3',5'-bis(diphosphate) => GDP + Diphosphate  (cytosol)
   Genes: mazG

33. Glutathione oxidoreductase (GTHOr), EC 1.8.1.7
   Oxidized glutathione + H+ + NADPH <=> 2 Reduced glutathione + NADP+  (cytosol)

34. GTP cyclohydrolase I (GTPCI), EC 3.5.4.16
   GTP + H2O => 2-Amino-4-hydroxy-6-(erythro-1,2,3-trihydroxypropyl)dihydropteridine triphosphate + Formate + H+  (cytosol)
   Genes: WP_006303293.1

35. Dihydroneopterin triphosphate pyrophosphatase (DNTPPA), EC 3.6.1.67
   2-Amino-4-hydroxy-6-(erythro-1,2,3-trihydroxypropyl)dihydropteridine triphosphate + H2O => Dihydroneopterin monophosphate + H+ + Diphosphate  (cytosol)
   Genes: I6G91_RS04750 or I6G91_RS02360 or recJ

36. Dihydroneopterin monophosphate dephosphorylase (DNMPPA), EC 3.6.1.-
   Dihydroneopterin monophosphate + H2O => Dihydroneopterin + Phosphate  (cytosol)
   Genes: recJ

37. Dihydroneopterin aldolase reversible (DHNPA2r), EC 4.1.2.25
   Dihydroneopterin <=> 6-hydroxymethyl dihydropterin + Glycolaldehyde  (cytosol)
   Genes: I6G91_RS03860

38. 6-hydroxymethyl-dihydropterin pyrophosphokinase (HPPK2), EC 2.7.6.3
   6-hydroxymethyl dihydropterin + ATP => 6-hydroxymethyl-dihydropterin pyrophosphate + AMP + H+  (cytosol)

39. GTP diphosphokinase (GTPDPK), EC 2.7.6.5
   ATP + GTP => AMP + Guanosine 3'-diphosphate 5'-triphosphate + H+  (cytosol)
   Genes: I6G91_RS00110

40. Guanosine 3'-diphosphate 5'-triphosphate 3'-diphosphatase (GDPTPDP), EC 3.1.7.2
   Guanosine 3'-diphosphate 5'-triphosphate + H2O => GTP + Diphosphate  (cytosol)
   Genes: mazG

41. 3-methyl-2-oxobutanoate hydroxymethyltransferase (MOHMT), EC 2.1.2.11
   3-Methyl-2-oxobutanoate + H2O + 5,10-Methylenetetrahydrofolate => 2-Dehydropantoate + 5,6,7,8-Tetrahydrofolate  (cytosol)

42. 2-dehydropantoate 2-reductase (DPR), EC 1.1.1.169
   2-Dehydropantoate + H+ + NADPH => NADP+ + (R)-Pantoate  (cytosol)
   Genes: I6G91_RS03540

43. NAD diphosphatase (NADDP), EC 3.6.1.9
   H2O + NAD+ => AMP + 2 H+ + NMN  (cytosol)
   Genes: ligA

44. Nicotinamide-nucleotide adenylyltransferase (NMNAT), EC 2.7.7.18
   ATP + H+ + NMN => NAD+ + Diphosphate  (cytosol)

45. NAD kinase (NADK), EC 2.7.1.23
   ATP + NAD+ => ADP + H+ + NADP+  (cytosol)
   Genes: I6G91_RS00670

46. NAD synthase (nh3) (NADS1), EC 6.3.1.5
   ATP + Deamino-NAD+ + Ammonium => AMP + H+ + NAD+ + Diphosphate  (cytosol)
   Genes: I6G91_RS03120

47. Nicotinamidase (NNAM), EC 3.5.1.19
   H2O + Nicotinamide => Nicotinate + Ammonium  (cytosol)
   Genes: I6G91_RS01110

48. Nicotinic acid mononucleotide pyrophosphorylase (NAMNPP), EC 6.3.4.21
   ATP + H2O + Nicotinate + 5-Phospho-alpha-D-ribose 1-diphosphate => ADP + Nicotinate D-ribonucleotide + Phosphate + Diphosphate  (cytosol)
   Genes: I6G91_RS01645

49. Naphthoate synthase (NPHS), EC 4.1.3.36
   O-Succinylbenzoyl-CoA => CoA + 1,4-Dihydroxy-2-naphthoate  (cytosol)

50. Pyridoxamine kinase (PYDAMK), EC 2.7.1.35
   ATP + Pyridoxamine => ADP + H+ + Pyridoxamine 5'-phosphate  (cytosol)
   Genes: I6G91_RS04740

51. Pyridoxamine 5'-phosphate oxidase (PYAM5PO), EC 1.4.3.5
   H2O + O2 + Pyridoxamine 5'-phosphate => Hydrogen peroxide + Ammonium + Pyridoxal 5'-phosphate  (cytosol)
   Genes: I6G91_RS03140

52. Pyridoxal 5-phosphate phosphatase (PYDXPP), EC 3.1.3.74
   H2O + Pyridoxal 5'-phosphate => Phosphate + Pyridoxal  (cytosol)
   Genes: WP_006302471.1

53. Pyridoxal kinase (PYDXK), EC 2.7.1.35
   ATP + Pyridoxal => ADP + H+ + Pyridoxal 5'-phosphate  (cytosol)
   Genes: I6G91_RS04740

54. Riboflavin kinase (RBFK), EC 2.7.1.26
   ATP + Riboflavin => ADP + FMN + H+  (cytosol)
   Genes: WP_006302833.1

55. FMN adenylyltransferase (FMNAT), EC 2.7.7.2
   ATP + FMN + H+ => FAD + Diphosphate  (cytosol)
   Genes: WP_006302833.1

56. Thiamine kinase (TMK), EC 2.7.1.89
   ATP + Thiamin => ADP + H+ + Thiamin monophosphate  (cytosol)

57. Thiamine-phosphate kinase (TMPK), EC 2.7.4.16
   ATP + Thiamin monophosphate => ADP + Thiamine diphosphate  (cytosol)

58. 5'-deoxyadenosine nuclosidase (5DOAN)
   5'-Deoxyadenosine + H2O => 5'-deoxyribose + Adenine  (cytosol)

59. Biotin synthase (BTS5)
   [2Fe-2S] iron-sulfur cluster + S-Adenosyl-L-methionine + Dethiobiotin => [2Fe-1S] desulfurated iron-sulfur cluster + Biotin + 5'-Deoxyadenosine + H+ + L-Methionine  (cytosol)

60. ISC [2Fe-2S] regeneration (I2FE2SR)
   [2Fe-1S] desulfurated iron-sulfur cluster + IscS with bound sulfur + IscU scaffold protein => 4 H+ + IscS sulfur acceptor protein + IscU with bound [2Fe-2S] cluster  (cytosol)
   Genes: I6G91_RS02415 and sufU

61. ISC Cysteine desulfuration (ICYSDS)
   L-Cysteine + IscS sulfur acceptor protein => L-Alanine + IscS with bound sulfur  (cytosol)
   Genes: I6G91_RS02415

62. ISC [2Fe-2S] Transfer (I2FE2ST)
   4 H+ + IscU with bound [2Fe-2S] cluster => [2Fe-2S] iron-sulfur cluster + IscU scaffold protein  (cytosol)

63. Iron-sulfur cluster damage (peroxide, spontaneous) (FESD1s)
   2 [4Fe-4S] iron-sulfur cluster + 2 H+ + Hydrogen peroxide => 2 [3Fe-4S] damaged iron-sulfur cluster + 2 Fe3+ + 2 H2O  (cytosol)
   Genes: none (spontaneous)

64. Iron-sulfur cluster repair (FESR)
   [3Fe-4S] damaged iron-sulfur cluster + Fe2+ => [4Fe-4S] iron-sulfur cluster  (cytosol)

65. Pyridoxine 5-phosphate phosphatase (PDXPP), EC 3.1.3.74
   H2O + Pyridoxine 5'-phosphate => Phosphate + Pyridoxine  (cytosol)
   Genes: WP_006302471.1

66. Pyridoxine kinase (PYDXNK), EC 2.7.1.35
   ATP + Pyridoxine => ADP + H+ + Pyridoxine 5'-phosphate  (cytosol)
   Genes: I6G91_RS04740